# Pantothenate and CoA biosynthesis - Salmonella enterica subsp. enterica serovar 4,[5],12:i:- 08-1736
KEGG pathway seen00770
Organism: Salmonella enterica subsp. enterica serovar 4,[5],12:i:- 08-1736 (Prokaryotes > Bacteria > Enterobacteria > Salmonella)
The steps and any description are KEGG's general ones. This genome's genes are matched to them by orthology.
Class: Metabolism > Metabolism of cofactors and vitamins

Pantothenate biosynthesis, valine/L-aspartate => pantothenate (module M00119, complete in this genome):
(1) L-Valine <=> 3-Methyl-2-oxobutanoic acid. L-Valine + 2-Oxoglutarate <=> 3-Methyl-2-oxobutanoic acid + L-Glutamate (R01214, EC 2.6.1.42). Catalysed by branched-chain amino acid aminotransferase: SE451236_01380.
(2) 3-Methyl-2-oxobutanoic acid => 2-Dehydropantoate. 5,10-Methylenetetrahydrofolate + 3-Methyl-2-oxobutanoic acid + H2O <=> Tetrahydrofolate + 2-Dehydropantoate (R01226, EC 2.1.2.11). Catalysed by 3-methyl-2-oxobutanoate hydroxymethyltransferase: panB (SE451236_06930).
(3) 2-Dehydropantoate <=> (R)-Pantoate. (R)-Pantoate + NADP+ <=> 2-Dehydropantoate + NADPH + H+ (R02472, EC 1.1.1.169). Catalysed by 2-dehydropantoate 2-reductase: SE451236_08195, SE451236_19085.
(4) New starting compound: L-Aspartate => beta-Alanine. L-Aspartate <=> beta-Alanine + CO2 (R00489, EC 4.1.1.11). Catalysed by aspartate 1-decarboxylase: SE451236_06920.
(5) (R)-Pantoate + beta-Alanine => Pantothenate. ATP + (R)-Pantoate + beta-Alanine <=> AMP + Diphosphate + Pantothenate (R02473, EC 6.3.2.1). Catalysed by pantoate--beta-alanine ligase: panC (SE451236_06925).

Coenzyme A biosynthesis, pantothenate => CoA (module M00120, complete in this genome):
(1) Pantothenate => D-4'-Phosphopantothenate. ATP + Pantothenate <=> ADP + D-4'-Phosphopantothenate (R03018, EC 2.7.1.33). Catalysed by type I pantothenate kinase: SE451236_00195.
(2) D-4'-Phosphopantothenate => (R)-4'-Phosphopantothenoyl-L-cysteine. CTP + D-4'-Phosphopantothenate + L-Cysteine <=> CMP + Diphosphate + (R)-4'-Phosphopantothenoyl-L-cysteine (R04231, EC 6.3.2.5). Catalysed by phosphopantothenoylcysteine decarboxylase / phosphopantothenate---cysteine ligase: SE451236_02265.
(3) (R)-4'-Phosphopantothenoyl-L-cysteine => Pantetheine 4'-phosphate. (R)-4'-Phosphopantothenoyl-L-cysteine <=> Pantetheine 4'-phosphate + CO2 (R03269, EC 4.1.1.36). Catalysed by phosphopantothenoylcysteine decarboxylase / phosphopantothenate---cysteine ligase: SE451236_02265.
(4) Pantetheine 4'-phosphate <=> Dephospho-CoA. ATP + Pantetheine 4'-phosphate <=> Diphosphate + Dephospho-CoA (R03035, EC 2.7.7.3). Catalysed by pantetheine-phosphate adenylyltransferase: coaD (SE451236_02290).
(5) Dephospho-CoA => CoA. ATP + Dephospho-CoA <=> ADP + CoA (R00130, EC 2.7.1.24). Catalysed by dephospho-CoA kinase: coaE (SE451236_06720).

Further reactions:
Pantetheine 4'-phosphate <=> Dephospho-CoA. Dephospho-CoA + H2O <=> Pantetheine 4'-phosphate + AMP (R03036, EC 3.6.1.9). Catalysed by nucleoside triphosphate diphosphatase: mazG (SE451236_20865).
CoA + Apo-[acyl-carrier protein] => Acyl-carrier protein + Adenosine 3',5'-bisphosphate. CoA + Apo-[acyl-carrier protein] <=> Adenosine 3',5'-bisphosphate + Acyl-carrier protein (R01625, EC 2.7.8.7, 2.7.8.-). Catalysed by holo-[acyl-carrier protein] synthase: acpS (SE451236_19105); 4'-phosphopantetheinyl transferase: SE451236_03000.
Acyl-carrier protein => Pantetheine 4'-phosphate + Apo-[acyl-carrier protein]. Acyl-carrier protein + H2O <=> Pantetheine 4'-phosphate + Apo-[acyl-carrier protein] (R01623, EC 3.1.4.14). Catalysed by acyl carrier protein phosphodiesterase: SE451236_08035.
Pyruvate => (S)-2-Acetolactate. (S)-2-Acetolactate + CO2 <=> 2 Pyruvate (R00226, EC 2.2.1.6). Catalysed by acetolactate synthase I/II/III large subunit: SE451236_01390, SE451236_01930, SE451236_06590; acetolactate synthase I/III small subunit: SE451236_01935, ilvH (SE451236_06595); acetolactate synthase II small subunit: ilvM (SE451236_01385).
(S)-2-Acetolactate => (R)-2,3-Dihydroxy-3-methylbutanoate. (R)-2,3-Dihydroxy-3-methylbutanoate + NADP+ <=> (S)-2-Acetolactate + NADPH + H+ (R04439, EC 1.1.1.86). Catalysed by ketol-acid reductoisomerase: SE451236_01350.
(R)-2,3-Dihydroxy-3-methylbutanoate => 3-Methyl-2-oxobutanoic acid. (R)-2,3-Dihydroxy-3-methylbutanoate <=> 3-Methyl-2-oxobutanoic acid + H2O (R04441, EC 4.2.1.9). Catalysed by dihydroxy-acid dehydratase: SE451236_01375, SE451236_03255.
Pantetheine => Pantetheine 4'-phosphate. ATP + Pantetheine <=> ADP + Pantetheine 4'-phosphate (R02971, EC 2.7.1.33). Catalysed by type I pantothenate kinase: SE451236_00195.
N-((R)-Pantothenoyl)-L-cysteine => (R)-4'-Phosphopantothenoyl-L-cysteine. ATP + N-((R)-Pantothenoyl)-L-cysteine <=> ADP + (R)-4'-Phosphopantothenoyl-L-cysteine (R04391, EC 2.7.1.33). Catalysed by type I pantothenate kinase: SE451236_00195.

Other genes on the map:
SE451236_17135: dihydropyrimidine dehydrogenase subunit
SE451236_17140: dihydropyrimidine dehydrogenase subunit

Modules complete in this genome:
Valine/isoleucine biosynthesis, pyruvate => valine / 2-oxobutanoate => isoleucine (M00019)
Pantothenate biosynthesis, valine/L-aspartate => pantothenate (M00119)
Coenzyme A biosynthesis, pantothenate => CoA (M00120)
